A KEGG organism pathway
Organism: Rhodococcus sp. JVH1 (Prokaryotes > Bacteria > Actinomycetota > Rhodococcus)
The steps and any description are KEGG's general ones. This genome's genes are matched to them by orthology.
Only part of this genome's gene assignments is listed here.

## Reaction sequence 1 (genes listed for only part of it)
1) Chorismate <=> Isochorismate. Reaction R01717.
2) Isochorismate => 2-Succinyl-5-enolpyruvyl-6-hydroxy-3-cyclohexene-1-carboxylate. Isochorismate + 2-Oxoglutarate <=> 2-Succinyl-5-enolpyruvyl-6-hydroxy-3-cyclohexene-1-carboxylate + CO2 (R08165, EC 2.2.1.9). Catalysed by 2-succinyl-5-enolpyruvyl-6-hydroxy-3-cyclohexene-1-carboxylate synthase: menD (JVH1_27300).
3) 2-Succinyl-5-enolpyruvyl-6-hydroxy-3-cyclohexene-1-carboxylate => (1R,6R)-6-Hydroxy-2-succinylcyclohexa-2,4-diene-1-carboxylate. Reaction R08166.
4) (1R,6R)-6-Hydroxy-2-succinylcyclohexa-2,4-diene-1-carboxylate => 2-Succinylbenzoate. 2-Succinylbenzoate + H2O <=> (1R,6R)-6-Hydroxy-2-succinylcyclohexa-2,4-diene-1-carboxylate (R04031, EC 4.2.1.113). Catalysed by o-succinylbenzoate synthase: JVH1_27280.
5) 2-Succinylbenzoate => 2-Succinylbenzoyl-CoA. ATP + 2-Succinylbenzoate + CoA <=> AMP + Diphosphate + 2-Succinylbenzoyl-CoA (R04030, EC 6.2.1.26). Catalysed by o-succinylbenzoate---CoA ligase: menE (JVH1_27230).
6) 2-Succinylbenzoyl-CoA <=> 1,4-Dihydroxy-2-naphthoyl-CoA. Reaction R07263.
7) 1,4-Dihydroxy-2-naphthoyl-CoA => 1,4-Dihydroxy-2-naphthoate. 1,4-Dihydroxy-2-naphthoyl-CoA + H2O <=> 1,4-Dihydroxy-2-naphthoate + CoA (R07262, EC 3.1.2.28). Catalysed by 1,4-dihydroxy-2-naphthoyl-CoA hydrolase: JVH1_00220.
8) 1,4-Dihydroxy-2-naphthoate + all-trans-Polyprenyl diphosphate => Demethylmenaquinol. all-trans-Polyprenyl diphosphate + 1,4-Dihydroxy-2-naphthoate <=> Demethylmenaquinol + Diphosphate + CO2 (R10757, EC 2.5.1.74). Catalysed by 1,4-dihydroxy-2-naphthoate polyprenyltransferase: JVH1_27180.
9) Demethylmenaquinol => Menaquinol. Demethylmenaquinol + S-Adenosyl-L-methionine <=> Menaquinol + S-Adenosyl-L-homocysteine (R09736, EC 2.1.1.163). Catalysed by demethylmenaquinone methyltransferase / 2-methoxy-6-polyprenyl-1,4-benzoquinol methylase: JVH1_27320.

## Further reactions
  2-Methoxy-6-all-trans-polyprenyl-1,4-benzoquinol => 5-Methoxy-2-methyl-3-(all-trans-polyprenyl)benzene-1,4-diol. S-Adenosyl-L-methionine + 2-Methoxy-6-all-trans-polyprenyl-1,4-benzoquinol <=> S-Adenosyl-L-homocysteine + 5-Methoxy-2-methyl-3-(all-trans-polyprenyl)benzene-1,4-diol (R09737, EC 2.1.1.201). Catalysed by demethylmenaquinone methyltransferase / 2-methoxy-6-polyprenyl-1,4-benzoquinol methylase: JVH1_27320.
  4-Hydroxy-3-polyprenylbenzoate => 2-Polyprenylphenol. 2-Polyprenylphenol + CO2 <=> 4-Hydroxy-3-polyprenylbenzoate (R04985, EC 4.1.1.98). Catalysed by flavin prenyltransferase: JVH1_39470.
  2-Polyprenyl-6-hydroxyphenol => 2-Polyprenyl-6-methoxyphenol. 2-Polyprenyl-6-hydroxyphenol + S-Adenosyl-L-methionine <=> 2-Polyprenyl-6-methoxyphenol + S-Adenosyl-L-homocysteine (R08769, EC 2.1.1.222). Catalysed by 2-polyprenyl-6-hydroxyphenyl methylase / 3-demethylubiquinone-9 3-methyltransferase: ubiG (JVH1_10825).
  3-Demethylubiquinol => Ubiquinol. S-Adenosyl-L-methionine + 3-Demethylubiquinol <=> S-Adenosyl-L-homocysteine + Ubiquinol (R12657, EC 2.1.1.64). Catalysed by 2-polyprenyl-6-hydroxyphenyl methylase / 3-demethylubiquinone-9 3-methyltransferase: ubiG.
  Phylloquinone => Phylloquinol. Phylloquinone + NADH + H+ <=> Phylloquinol + NAD+ (R03816, EC 1.6.5.2). Catalysed by NAD(P)H dehydrogenase (quinone): JVH1_04545; NAD(P)H dehydrogenase (quinone): JVH1_37915.
  Menaquinone => Menaquinol. Menaquinone + H+ + NADH <=> Menaquinol + NAD+ (R02964, EC 1.6.5.2). Catalysed by NAD(P)H dehydrogenase (quinone): JVH1_04545; NAD(P)H dehydrogenase (quinone): JVH1_37915.
  3-(4-Hydroxyphenyl)pyruvate => Homogentisate. 3-(4-Hydroxyphenyl)pyruvate + Oxygen <=> Homogentisate + CO2 (R02521, EC 1.13.11.27). Catalysed by 4-hydroxyphenylpyruvate dioxygenase: hppD (JVH1_21495).
  2-Polyprenyl-6-methoxy-1,4-benzoquinone + S-Adenosyl-L-methionine <=> 2-Polyprenyl-3-methyl-6-methoxy-1,4-benzoquinone + S-Adenosyl-L-homocysteine (R08774). Catalysed by demethylmenaquinone methyltransferase / 2-methoxy-6-polyprenyl-1,4-benzoquinol methylase: JVH1_27320.

This pathway is Ubiquinone and other terpenoid-quinone biosynthesis - Rhodococcus sp. JVH1.
KEGG pathway rhoj00130
Class: Metabolism > Metabolism of cofactors and vitamins
